Path2Models BMID000000142534: Toluene degradation
Organism: Enterobacter cloacae subsp. dissolvens SDM
2 reactions and 2 genes.
The model assigns no subsystems; reactions are grouped by the KEGG pathway of their KEGG reaction, so a group may be only a fragment of its pathway. Arrows are two-way because the pipeline did not curate directions.

1. Toluene,NADPH:oxogen oxidoreductase (3-hydroxylating), EC 1.14.13.-
   H2O + 3-phenylphenol + NADP(+) <-> H(+) + dioxygen + NADPH + toluene  (intracellular)
   Genes: A3UG_06560

2. toluene,NADH:oxygen oxidoreductase (1,2-hydroxylating), EC 1.14.12.11
   H(+) + NADH(2-) + dioxygen + toluene <-> toluene-cis-1,2-dihydrodiol + NAD(+)  (intracellular)
   Genes: A3UG_18830

Genes: A3UG_18830, A3UG_06560